One subsystem of B_producta (DriesClose/Validation-PaRMMoSaHN), a genome-scale metabolic model of an organism or community that the file does not name: 10 reactions and 11 genes.

1. alpha-D-Glucose 1-phosphate 1,6-phosphomutase, EC 5.4.2.2, 2.7.5.1
   Glucose-1-phosphate ⇌ D-glucose-6-phosphate  (cytosol)
   Genes: OCPOBL_10225 or OCPOBL_27565
   KEGG R08639; MetaNetX MNXR102548

2. D-Ribose 1,5-phosphomutase, EC 5.4.2.7, 2.7.5.6
   Ribose 1-phosphate ⇌ ribose-5-phosphate  (cytosol)
   Genes: OCPOBL_01115 or OCPOBL_10225 or OCPOBL_11070 or OCPOBL_15870 or OCPOBL_27565
   MetaNetX MNXR106810

3. Maltose alpha-D-glucosylmutase, EC 5.4.99.16
   Maltose ⇌ TRHL  (cytosol)
   Genes: OCPOBL_04625 or OCPOBL_19905 or OCPOBL_20010 or OCPOBL_22985
   KEGG R01557, R06218; MetaNetX MNXR101757

4. Maltose alpha-D-glucosylmutase, EC 5.4.99.16
   alpha-Maltose ⇌ TRHL  (cytosol)
   Genes: OCPOBL_04625 or OCPOBL_19905 or OCPOBL_20010 or OCPOBL_22985

5. Maltose alpha-D-glucosylmutase, EC 5.4.99.16
   beta-Maltose ⇌ TRHL  (cytosol)
   Genes: OCPOBL_04625 or OCPOBL_19905 or OCPOBL_20010 or OCPOBL_22985

6. alpha-D-Hexose 1-phosphate 1,6-phosphomutase, EC 5.4.2.2, 2.7.5.1
   alpha-D-Hexose 1-phosphate ⇌ alpha-D-Hexose 6-phosphate  (cytosol)
   Genes: OCPOBL_10225 or OCPOBL_27565
   KEGG R03319; MetaNetX MNXR108091

7. 1,4-alpha-glucan branching enzyme (glycogen -> bglycogen), EC 2.4.1.18
   branching glycogen → Glycogen  (cytosol)
   Genes: OCPOBL_04075 or OCPOBL_17910

8. 1,4-alpha-glucan branching enzyme, EC 2.4.1.18
   Amylose ⇌ Glycogen  (cytosol)
   Genes: OCPOBL_04075 or OCPOBL_17910

9. alpha-D-glucose 1,6-phosphomutase, EC 5.4.2.2, 2.7.5.1
   Glucose-1-phosphate ⇌ beta-D-Glucose 6-phosphate  (cytosol)
   Genes: OCPOBL_10225 or OCPOBL_27565

10. D-Ribose 1,5-phosphomutase, EC 5.4.2.7, 2.7.5.6
   Ribose 1-phosphate ⇌ alpha-D-Ribose 5-phosphate  (cytosol)
   Genes: OCPOBL_01115 or OCPOBL_10225 or OCPOBL_11070 or OCPOBL_15870 or OCPOBL_27565

Subsystem: glycogen biosynthesis III (from alpha-maltose 1-phosphate)